Biosynthesis of secondary metabolites - Pyrobaculum calidifontis (part 2 of 2)
KEGG pathway pcl01110
Organism: Pyrobaculum calidifontis (Prokaryotes > Archaea > Thermoproteota > Pyrobaculum)
Projected from a reference pathway through KEGG orthologs, so not all of it need apply to this organism.

Further reactions
  Phenylpyruvate <=> L-Phenylalanine. L-Phenylalanine + 2-Oxoglutarate <=> Phenylpyruvate + L-Glutamate (R00694, EC 2.6.1.1, 2.6.1.9). Catalysed by aspartate aminotransferase: Pcal_0914, Pcal_0962; histidinol-phosphate aminotransferase: Pcal_0089, Pcal_0133.
  L-Arogenate <=> L-Phenylalanine. L-Arogenate <=> L-Phenylalanine + H2O + CO2 (R00691, EC 4.2.1.51). Catalysed by prephenate dehydratase: Pcal_0075.
  Acetate <=> Acetyl-CoA. ATP + Acetate + CoA <=> AMP + Diphosphate + Acetyl-CoA (R00235, EC 6.2.1.1). Catalysed by acetyl-CoA synthetase: Pcal_0166, Pcal_0380, Pcal_1562.
  Propanoyl-CoA + Acetyl-CoA <=> 2-Methylacetoacetyl-CoA. Propanoyl-CoA + Acetyl-CoA <=> CoA + 2-Methylacetoacetyl-CoA (R00927, EC 2.3.1.16). Catalysed by acetyl-CoA acyltransferase: Pcal_0649.
  cis-beta-D-Glucosyl-2-hydroxycinnamate <=> cis-2-Hydroxycinnamate. cis-beta-D-Glucosyl-2-hydroxycinnamate + H2O <=> cis-2-Hydroxycinnamate + D-Glucose (R04998, EC 3.2.1.21). Catalysed by beta-glucosidase: Pcal_0630.
  Malonyl-CoA <=> Dodecanoyl-[acyl-carrier protein]. Malonyl-CoA + Acetyl-CoA <=> Dodecanoyl-[acyl-carrier protein] (R11671). Catalysed by 3-oxoacyl-[acyl-carrier protein] reductase: Pcal_0013, Pcal_0186, Pcal_0511, Pcal_1312.
  L-Aspartate <=> Oxaloacetate. L-Aspartate + 2-Oxoglutarate <=> Oxaloacetate + L-Glutamate (R00355, EC 2.6.1.1). Catalysed by aspartate aminotransferase: Pcal_0914, Pcal_0962.
  Glycerone phosphate <=> sn-Glycerol 1-phosphate. sn-Glycerol 1-phosphate + NAD+ <=> Glycerone phosphate + NADH + H+ (R05679, EC 1.1.1.261). Catalysed by glycerol-1-phosphate dehydrogenase [NAD(P)+]: Pcal_0566.
  sn-Glycerol 1-phosphate <=> 3-(O-Geranylgeranyl)-sn-glycerol 1-phosphate. Geranylgeranyl diphosphate + sn-Glycerol 1-phosphate <=> Diphosphate + 3-(O-Geranylgeranyl)-sn-glycerol 1-phosphate (R04158, EC 2.5.1.41). Catalysed by phosphoglycerol geranylgeranyltransferase: Pcal_0985.
  3-(O-Geranylgeranyl)-sn-glycerol 1-phosphate <=> 2,3-Bis-(O-geranylgeranyl)-sn-glycerol 1-phosphate. Geranylgeranyl diphosphate + 3-(O-Geranylgeranyl)-sn-glycerol 1-phosphate <=> Diphosphate + 2,3-Bis-(O-geranylgeranyl)-sn-glycerol 1-phosphate (R04520, EC 2.5.1.42). Catalysed by geranylgeranylglycerol-phosphate geranylgeranyltransferase: Pcal_0555.
  2,3-Bis-(O-geranylgeranyl)-sn-glycerol 1-phosphate <=> CDP-2,3-bis-(O-geranylgeranyl)-sn-glycerol. CTP + 2,3-Bis-(O-geranylgeranyl)-sn-glycerol 1-phosphate <=> Diphosphate + CDP-2,3-bis-(O-geranylgeranyl)-sn-glycerol (R08966, EC 2.7.7.67). Catalysed by CDP-2,3-bis-(O-geranylgeranyl)-sn-glycerol synthase: Pcal_2086.
  Glycerone phosphate <=> sn-Glycerol 1-phosphate. sn-Glycerol 1-phosphate + NADP+ <=> Glycerone phosphate + NADPH + H+ (R05680, EC 1.1.1.261). Catalysed by glycerol-1-phosphate dehydrogenase [NAD(P)+]: Pcal_0566.
  Pyruvate <=> Phosphoenolpyruvate. ATP + Pyruvate + H2O <=> AMP + Phosphoenolpyruvate + Orthophosphate (R00199, EC 2.7.9.2). Catalysed by pyruvate, water dikinase: Pcal_0313.
  Pyruvate <=> Phosphoenolpyruvate. ATP + Pyruvate <=> ADP + Phosphoenolpyruvate (R00200, EC 2.7.1.40). Catalysed by pyruvate kinase: Pcal_0029.
  Pyruvate <=> Acetyl-CoA. Pyruvate + CoA + NAD+ <=> Acetyl-CoA + CO2 + NADH + H+ (R00209, EC 1.2.1.104). Catalysed by pyruvate dehydrogenase E1 component subunit alpha: Pcal_1405; pyruvate dehydrogenase E1 component subunit beta: Pcal_1404; dihydrolipoyl dehydrogenase: Pcal_1402; pyruvate dehydrogenase E2 component (dihydrolipoyllysine-residue acetyltransferase): Pcal_1403.
  Pyruvate <=> Acetyl-CoA. 2 Reduced ferredoxin + Acetyl-CoA + CO2 + 2 H+ <=> 2 Oxidized ferredoxin + Pyruvate + CoA (R01196, EC 1.2.7.1, 1.2.7.11). Catalysed by pyruvate ferredoxin oxidoreductase alpha subunit: Pcal_0667, Pcal_1769, Pcal_2051; pyruvate ferredoxin oxidoreductase beta subunit: Pcal_0668, Pcal_1770, Pcal_2050; pyruvate ferredoxin oxidoreductase delta subunit: Pcal_0666, Pcal_1768; pyruvate ferredoxin oxidoreductase gamma subunit: Pcal_0665, Pcal_1767, Pcal_2052; 2-oxoglutarate/2-oxoacid ferredoxin oxidoreductase subunit alpha: Pcal_0108, Pcal_0561; 2-oxoglutarate/2-oxoacid ferredoxin oxidoreductase subunit beta: Pcal_0107, Pcal_0560.
  4-Coumarate <=> 4-Hydroxystyrene. 4-Coumarate <=> 4-Hydroxystyrene + CO2 (R02952, EC 4.1.1.102). Catalysed by flavin prenyltransferase: Pcal_0810.
  L-Tyrosine <=> 3-(4-Hydroxyphenyl)pyruvate. L-Tyrosine + 2-Oxoglutarate <=> 3-(4-Hydroxyphenyl)pyruvate + L-Glutamate (R00734, EC 2.6.1.1, 2.6.1.9). Catalysed by aspartate aminotransferase: Pcal_0914, Pcal_0962; histidinol-phosphate aminotransferase: Pcal_0089, Pcal_0133.
  3-[(1-Carboxyvinyl)oxy]benzoate <=> 6-Amino-6-deoxyfutalosine. S-Adenosyl-L-methionine + 3-[(1-Carboxyvinyl)oxy]benzoate + H2O <=> 6-Amino-6-deoxyfutalosine + L-Methionine + HCO3- (R10667, EC 2.5.1.120). Catalysed by aminodeoxyfutalosine synthase: Pcal_0738.
  Dehypoxanthine futalosine <=> Cyclic dehypoxanthine futalosine. Dehypoxanthine futalosine + S-Adenosyl-L-methionine <=> Cyclic dehypoxanthine futalosine + 5'-Deoxyadenosine + L-Methionine (R08588, EC 1.21.98.1). Catalysed by cyclic dehypoxanthinyl futalosine synthase: Pcal_0740.
  Cyclic dehypoxanthine futalosine <=> 1,4-Dihydroxy-6-naphthoate. Cyclic dehypoxanthine futalosine <=> 1,4-Dihydroxy-6-naphthoate + Glycerone (R08589, EC 4.1.99.29). Catalysed by 5,8-dihydroxy-2-naphthoate synthase: Pcal_0830.
  2-Oxoglutarate <=> Succinyl-CoA. 2 Reduced ferredoxin + Succinyl-CoA + CO2 + 2 H+ <=> 2 Oxidized ferredoxin + 2-Oxoglutarate + CoA (R01197, EC 1.2.7.11, 1.2.7.3). Catalysed by 2-oxoglutarate/2-oxoacid ferredoxin oxidoreductase subunit alpha: Pcal_0108, Pcal_0561; 2-oxoglutarate/2-oxoacid ferredoxin oxidoreductase subunit beta: Pcal_0107, Pcal_0560.
  2-Oxoglutarate <=> Succinyl-CoA. 2-Oxoglutarate + CoA + NAD+ <=> Succinyl-CoA + CO2 + NADH + H+ (R08549, EC 1.2.1.105). Catalysed by dihydrolipoyl dehydrogenase: Pcal_1402.
  L-Glutamate <=> 2-Oxoglutarate. 2 L-Glutamate + NADP+ <=> L-Glutamine + 2-Oxoglutarate + NADPH + H+ (R00114, EC 1.4.1.13). Catalysed by glutamate synthase (NADPH) small chain: Pcal_1108.
  Heme <=> Heme O. Heme + H2O + trans,trans-Farnesyl diphosphate <=> Heme O + Diphosphate (R07411, EC 2.5.1.141). Catalysed by heme o synthase: Pcal_1923, Pcal_1946.
  3-Phospho-D-glycerate <=> 3-Phospho-D-glyceroyl phosphate. ATP + 3-Phospho-D-glycerate <=> ADP + 3-Phospho-D-glyceroyl phosphate (R01512, EC 2.7.2.3). Catalysed by phosphoglycerate kinase: Pcal_0633.
  3-Phospho-D-glycerate <=> 3-Phosphonooxypyruvate. 3-Phospho-D-glycerate + NAD+ <=> 3-Phosphonooxypyruvate + NADH + H+ (R01513, EC 1.1.1.95). Catalysed by D-3-phosphoglycerate dehydrogenase / 2-oxoglutarate reductase: Pcal_1741.
  L-Serine <=> Pyruvate. L-Serine <=> Pyruvate + Ammonia (R00220, EC 4.3.1.19). Catalysed by threonine dehydratase: Pcal_1660.
  L-Serine <=> O-Phospho-L-serine. O-Phospho-L-serine + H2O <=> L-Serine + Orthophosphate (R00582, EC 3.1.3.3). Catalysed by phosphoserine phosphatase: Pcal_1016.
  2-(2'-Methylthio)ethylmalic acid <=> 3-(2'-Methylthio)ethylmalic acid (R08620, EC 4.2.1.170). Catalysed by 3-isopropylmalate/(R)-2-methylmalate dehydratase large subunit: Pcal_1593.
  2-Oxo-5-methylthiopentanoic acid <=> Homomethionine. 2-Oxo-5-methylthiopentanoic acid + L-Amino acid <=> Homomethionine + 2-Oxo acid (R08622, EC 2.6.1.-). Catalysed by branched-chain amino acid aminotransferase: Pcal_1756.
  L-Homocysteine <=> L-Methionine. 5-Methyltetrahydropteroyltri-L-glutamate + L-Homocysteine <=> Tetrahydropteroyltri-L-glutamate + L-Methionine (R04405, EC 2.1.1.14). Catalysed by 5-methyltetrahydropteroyltriglutamate--homocysteine methyltransferase: Pcal_0648.
  D-Glycerate <=> 2-Phospho-D-glycerate. D-Glycerate + ATP <=> 2-Phospho-D-glycerate + ADP (R08572, EC 2.7.1.165). Catalysed by glycerate 2-kinase: Pcal_1233.
  2-Phospho-D-glycerate <=> Phosphoenolpyruvate. 2-Phospho-D-glycerate <=> Phosphoenolpyruvate + H2O (R00658, EC 4.2.1.11). Catalysed by enolase 1/2/3: Pcal_0022.
  2-Phospho-D-glycerate <=> 3-Phospho-D-glycerate (R01518, EC 5.4.2.12). Catalysed by 2,3-bisphosphoglycerate-independent phosphoglycerate mutase: Pcal_1668.
  Ammonia <=> Carbamoyl phosphate. ATP + Ammonia + HCO3- <=> ADP + Carbamoyl phosphate + H2O (R00150, EC 2.7.2.2). Catalysed by carbamate kinase: Pcal_0529.
  Ammonia <=> L-Glutamine. L-Glutamine + H2O <=> L-Glutamate + Ammonia (R00256, EC 3.5.1.2, 6.3.5.5). Catalysed by carbamoyl-phosphate synthase large subunit: Pcal_0114; carbamoyl-phosphate synthase small subunit: Pcal_0113; phosphoribosylformylglycinamidine synthase subunit PurQ / glutaminase: Pcal_1887.
  L-Proline <=> (S)-1-Pyrroline-5-carboxylate. L-Proline + NAD+ <=> (S)-1-Pyrroline-5-carboxylate + NADH + H+ (R01248, EC 1.5.1.2). Catalysed by pyrroline-5-carboxylate reductase: Pcal_0881.
  L-Proline <=> (S)-1-Pyrroline-5-carboxylate. L-Proline + NADP+ <=> (S)-1-Pyrroline-5-carboxylate + NADPH + H+ (R01251, EC 1.5.1.2). Catalysed by pyrroline-5-carboxylate reductase: Pcal_0881.
  ADP <=> ATP. ATP + H2O <=> ADP + Orthophosphate (R00086, EC 3.6.1.15). Catalysed by nucleoside-triphosphatase: Pcal_1760.
  ADP <=> ATP. ATP + NDP <=> ADP + Nucleoside triphosphate (R00331, EC 2.7.4.6). Catalysed by nucleoside-diphosphate kinase: Pcal_0523.
  S-Adenosylmethioninamine + Putrescine <=> Spermidine. S-Adenosylmethioninamine + Putrescine <=> 5'-Methylthioadenosine + Spermidine (R01920, EC 2.5.1.16). Catalysed by spermidine synthase: Pcal_0772.
  2-Polyprenyl-6-methoxy-1,4-benzoquinone <=> 2-Polyprenyl-3-methyl-6-methoxy-1,4-benzoquinone. 2-Polyprenyl-6-methoxy-1,4-benzoquinone + S-Adenosyl-L-methionine <=> 2-Polyprenyl-3-methyl-6-methoxy-1,4-benzoquinone + S-Adenosyl-L-homocysteine (R08774). Catalysed by demethylmenaquinone methyltransferase / 2-methoxy-6-polyprenyl-1,4-benzoquinol methylase: Pcal_1677.
  D-Fructose 1,6-bisphosphate <=> Glycerone phosphate + D-Glyceraldehyde 3-phosphate (R01068, EC 4.1.2.13). Catalysed by fructose 1,6-bisphosphate aldolase/phosphatase: Pcal_0111.
  D-Glyceraldehyde 3-phosphate <=> Glycerone phosphate (R01015, EC 5.3.1.1). Catalysed by triosephosphate isomerase (TIM): Pcal_0817.
  D-Glyceraldehyde 3-phosphate <=> 3-Phospho-D-glyceroyl phosphate. D-Glyceraldehyde 3-phosphate + Orthophosphate + NAD+ <=> 3-Phospho-D-glyceroyl phosphate + NADH + H+ (R01061, EC 1.2.1.59). Catalysed by glyceraldehyde-3-phosphate dehydrogenase (NAD(P)+) (phosphorylating): Pcal_0632.
  D-Glyceraldehyde 3-phosphate <=> 3-Phospho-D-glyceroyl phosphate. D-Glyceraldehyde 3-phosphate + Orthophosphate + NADP+ <=> 3-Phospho-D-glyceroyl phosphate + NADPH + H+ (R01063, EC 1.2.1.59). Catalysed by glyceraldehyde-3-phosphate dehydrogenase (NAD(P)+) (phosphorylating): Pcal_0632.
  D-Glyceraldehyde 3-phosphate + D-Fructose 6-phosphate <=> D-Erythrose 4-phosphate + D-Xylulose 5-phosphate. D-Fructose 6-phosphate + D-Glyceraldehyde 3-phosphate <=> D-Erythrose 4-phosphate + D-Xylulose 5-phosphate (R01067, EC 2.2.1.1). Catalysed by transketolase: Pcal_0893, Pcal_0894.
  D-Glyceraldehyde 3-phosphate + Sedoheptulose 7-phosphate <=> D-Xylulose 5-phosphate + D-Ribose 5-phosphate. Sedoheptulose 7-phosphate + D-Glyceraldehyde 3-phosphate <=> D-Ribose 5-phosphate + D-Xylulose 5-phosphate (R01641, EC 2.2.1.1). Catalysed by transketolase: Pcal_0893, Pcal_0894.
  D-Ribose 5-phosphate <=> 5-Phospho-alpha-D-ribose 1-diphosphate. ATP + D-Ribose 5-phosphate <=> AMP + 5-Phospho-alpha-D-ribose 1-diphosphate (R01049, EC 2.7.6.1). Catalysed by ribose-phosphate pyrophosphokinase: Pcal_1127.
  D-Ribose 5-phosphate <=> D-Ribulose 5-phosphate (R01056, EC 5.3.1.6). Catalysed by ribose 5-phosphate isomerase A: Pcal_0662.
  D-Fructose 6-phosphate <=> D-Fructose 1,6-bisphosphate. D-Fructose 1,6-bisphosphate + H2O <=> D-Fructose 6-phosphate + Orthophosphate (R00762, EC 3.1.3.11). Catalysed by fructose 1,6-bisphosphate aldolase/phosphatase: Pcal_0111.
  L-2-Aminoadipate <=> 2-Oxoadipate. L-2-Aminoadipate + 2-Oxoglutarate <=> 2-Oxoadipate + L-Glutamate (R01939, EC 2.6.1.39). Catalysed by 2-aminoadipate transaminase: Pcal_0118, Pcal_1659.
  2-Oxoadipate <=> Glutaryl-CoA. 2-Oxoadipate + CoA + NAD+ <=> Glutaryl-CoA + CO2 + NADH + H+ (R01933, EC 1.2.1.-). Catalysed by dihydrolipoyl dehydrogenase: Pcal_1402.
  Indole <=> L-Tryptophan. L-Serine + Indole <=> L-Tryptophan + H2O (R00674, EC 4.2.1.20). Catalysed by tryptophan synthase alpha chain: Pcal_1211; tryptophan synthase beta chain: Pcal_1206, Pcal_2020.
  S-Adenosyl-L-methionine <=> S-Adenosylmethioninamine. S-Adenosyl-L-methionine + H+ <=> S-Adenosylmethioninamine + CO2 (R00178, EC 4.1.1.50). Catalysed by S-adenosylmethionine decarboxylase: Pcal_0636, Pcal_0807.
  Agmatine <=> Putrescine. Agmatine + H2O <=> Putrescine + Urea (R01157, EC 3.5.3.11). Catalysed by agmatinase: Pcal_1626.
  Prephenate <=> 3-(4-Hydroxyphenyl)pyruvate. Prephenate + NAD+ <=> 3-(4-Hydroxyphenyl)pyruvate + CO2 + NADH + H+ (R01728, EC 1.3.1.12). Catalysed by prephenate dehydrogenase: Pcal_0890.
  Isocitrate <=> Oxalosuccinate. Isocitrate + NADP+ <=> Oxalosuccinate + NADPH + H+ (R01899, EC 1.1.1.42). Catalysed by isocitrate dehydrogenase: Pcal_0579.
  Oxalosuccinate <=> 2-Oxoglutarate. Oxalosuccinate <=> 2-Oxoglutarate + CO2 (R00268, EC 1.1.1.42). Catalysed by isocitrate dehydrogenase: Pcal_0579.
  (S)-Malate <=> Fumarate. (S)-Malate <=> Fumarate + H2O (R01082, EC 4.2.1.2). Catalysed by fumarate hydratase subunit alpha: Pcal_1060; fumarate hydratase subunit beta: Pcal_1059.
  alpha-D-Glucose 6-phosphate <=> beta-D-Glucose 6-phosphate (R02739, EC 5.3.1.9). Catalysed by glucose/mannose-6-phosphate isomerase: Pcal_0606.
  alpha-D-Glucose 6-phosphate <=> beta-D-Fructose 6-phosphate (R02740, EC 5.3.1.9). Catalysed by glucose/mannose-6-phosphate isomerase: Pcal_0606.
  alpha-D-Glucose 6-phosphate <=> D-Fructose 6-phosphate (R13199, EC 5.3.1.9). Catalysed by glucose/mannose-6-phosphate isomerase: Pcal_0606.
  D-Glucose 6-phosphate <=> D-Glucose. ATP + D-Glucose <=> ADP + D-Glucose 6-phosphate (R00299, EC 2.7.1.2). Catalysed by glucokinase: Pcal_1032.
  D-Glucose 6-phosphate <=> D-Fructose 6-phosphate (R00771, EC 5.3.1.9). Catalysed by glucose/mannose-6-phosphate isomerase: Pcal_0606.
  D-Glucose 6-phosphate <=> 1D-myo-Inositol 3-phosphate (R07324, EC 5.5.1.4). Catalysed by myo-inositol-1-phosphate synthase: Pcal_0544.
  1D-myo-Inositol 3-phosphate <=> myo-Inositol. 1D-myo-Inositol 3-phosphate + H2O <=> myo-Inositol + Orthophosphate (R01187, EC 3.1.3.25). Catalysed by myo-inositol-1(or 4)-monophosphatase: Pcal_0979.
  Starch <=> D-Glucose 1-phosphate. Starch + Orthophosphate <=> Amylose + D-Glucose 1-phosphate (R02111, EC 2.4.1.1). Catalysed by glycogen phosphorylase: Pcal_1041; 4-alpha-glucanotransferase: Pcal_0768.
  Starch <=> Maltose + Dextrin. Starch <=> Dextrin + Maltose (R02112, EC 3.2.1.1). Catalysed by alpha-amylase: Pcal_1039.
  Maltodextrin <=> Maltose. Maltodextrin + H2O <=> Maltose (R11262, EC 3.2.1.1). Catalysed by alpha-amylase: Pcal_1039.
  O-Succinyl-L-homoserine <=> Succinate + L-Cystathionine. O-Succinyl-L-homoserine + L-Cysteine <=> L-Cystathionine + Succinate (R03260, EC 2.5.1.48). Catalysed by cystathionine gamma-synthase: Pcal_0316.
  Succinate <=> Succinyl-CoA. ATP + Succinate + CoA <=> ADP + Orthophosphate + Succinyl-CoA (R00405, EC 6.2.1.5). Catalysed by succinyl-CoA synthetase alpha subunit: Pcal_1658; succinyl-CoA synthetase beta subunit: Pcal_1657.
  Succinate <=> Fumarate. Quinone + Succinate <=> Hydroquinone + Fumarate (R02164, EC 1.3.5.1). Catalysed by succinate dehydrogenase flavoprotein subunit: Pcal_1388, Pcal_2127; succinate dehydrogenase iron-sulfur subunit: Pcal_1389, Pcal_2128; succinate dehydrogenase cytochrome b subunit: Pcal_2129; succinate dehydrogenase subunit D: Pcal_2130.
  L-Threonine <=> 2-Oxobutanoate. L-Threonine <=> 2-Oxobutanoate + Ammonia (R00996, EC 4.3.1.19). Catalysed by threonine dehydratase: Pcal_1660.
  Penicillin <=> 6-Aminopenicillanate. Penicillin + H2O <=> Carboxylate + 6-Aminopenicillanate (R02170, EC 3.5.1.11). Catalysed by penicillin G amidase: Pcal_1846.
  Aminofructose 6-phosphate <=> Iminoerythrose 4-phosphate. Aminofructose 6-phosphate + D-Ribose 5-phosphate <=> Iminoerythrose 4-phosphate + Sedoheptulose 7-phosphate (R06590, EC 2.2.1.1). Catalysed by transketolase: Pcal_0893, Pcal_0894.
  AMP <=> ADP. ATP + AMP <=> 2 ADP (R00127, EC 2.7.4.3). Catalysed by adenylate kinase: Pcal_1149, Pcal_1434; adenylate kinase: Pcal_1134.
  Xanthosine 5'-phosphate <=> Xanthosine. Xanthosine 5'-phosphate + H2O <=> Xanthosine + Orthophosphate (R02719, EC 3.1.3.5). Catalysed by 5'/3'-nucleotidase: Pcal_0353, Pcal_1981.
  L-Asparagine <=> L-Aspartate. L-Asparagine + H2O <=> L-Aspartate + Ammonia (R00485, EC 3.5.1.1). Catalysed by L-asparaginase / beta-aspartyl-peptidase: Pcal_0970.
  Sulfate <=> Adenylyl sulfate. ATP + Sulfate <=> Diphosphate + Adenylyl sulfate (R00529, EC 2.7.7.4). Catalysed by sulfate adenylyltransferase: Pcal_1424.
  L-Asparagine <=> L-Aspartate. ATP + L-Aspartate + L-Glutamine + H2O <=> AMP + Diphosphate + L-Asparagine + L-Glutamate (R00578, EC 6.3.5.4). Catalysed by asparagine synthase (glutamine-hydrolysing): Pcal_1537.
  Ethanol <=> Acetaldehyde. Ethanol + NAD+ <=> Acetaldehyde + NADH + H+ (R00754, EC 1.1.1.1). Catalysed by alcohol dehydrogenase: Pcal_1581; alcohol dehydrogenase, propanol-preferring: Pcal_1311.
  5-Phosphoribosylamine <=> 5-Phospho-alpha-D-ribose 1-diphosphate. 5-Phosphoribosylamine + Diphosphate + L-Glutamate <=> L-Glutamine + 5-Phospho-alpha-D-ribose 1-diphosphate + H2O (R01072, EC 2.4.2.14). Catalysed by amidophosphoribosyltransferase: Pcal_1884, Pcal_1893.
  L-Leucine <=> 4-Methyl-2-oxopentanoate. L-Leucine + 2-Oxoglutarate <=> 4-Methyl-2-oxopentanoate + L-Glutamate (R01090, EC 2.6.1.42). Catalysed by branched-chain amino acid aminotransferase: Pcal_1756.
  Butanoyl-CoA <=> Crotonoyl-CoA. Butanoyl-CoA + FAD <=> FADH2 + Crotonoyl-CoA (R01175, EC 1.3.8.7). Catalysed by acyl-CoA dehydrogenase: Pcal_0199.
  beta-D-Glucose <=> beta-D-Glucose 6-phosphate. ATP + beta-D-Glucose <=> ADP + beta-D-Glucose 6-phosphate (R01600, EC 2.7.1.2). Catalysed by glucokinase: Pcal_1032.
  alpha-D-Glucose <=> alpha-D-Glucose 6-phosphate. ATP + alpha-D-Glucose <=> ADP + alpha-D-Glucose 6-phosphate (R01786, EC 2.7.1.2). Catalysed by glucokinase: Pcal_1032.
  Prunasin <=> Mandelonitrile. Prunasin + H2O <=> Mandelonitrile + D-Glucose (R02558, EC 3.2.1.21). Catalysed by beta-glucosidase: Pcal_0630.
  Prunasin <=> Amygdalin. Prunasin + D-Glucose <=> Amygdalin + H2O (R02985, EC 3.2.1.21). Catalysed by beta-glucosidase: Pcal_0630.
  (S)-2-Methylbutanoyl-CoA <=> 2-Methylbut-2-enoyl-CoA. (S)-2-Methylbutanoyl-CoA + Acceptor <=> 2-Methylbut-2-enoyl-CoA + Reduced acceptor (R03172, EC 1.3.8.7). Catalysed by acyl-CoA dehydrogenase: Pcal_0199.
  5-Phosphoribosylamine <=> 5'-Phosphoribosylglycinamide. ATP + 5-Phosphoribosylamine + Glycine <=> ADP + Orthophosphate + 5'-Phosphoribosylglycinamide (R04144, EC 6.3.4.13). Catalysed by phosphoribosylamine---glycine ligase: Pcal_1894.
  5'-Phosphoribosylglycinamide <=> 5'-Phosphoribosyl-N-formylglycinamide. 10-Formyltetrahydrofolate + 5'-Phosphoribosylglycinamide <=> Tetrahydrofolate + 5'-Phosphoribosyl-N-formylglycinamide (R04325, EC 2.1.2.2). Catalysed by phosphoribosylglycinamide formyltransferase 1: Pcal_1896.
  5'-Phosphoribosyl-N-formylglycinamide <=> 2-(Formamido)-N1-(5'-phosphoribosyl)acetamidine. ATP + 5'-Phosphoribosyl-N-formylglycinamide + L-Glutamine + H2O <=> ADP + Orthophosphate + 2-(Formamido)-N1-(5'-phosphoribosyl)acetamidine + L-Glutamate (R04463, EC 6.3.5.3). Catalysed by phosphoribosylformylglycinamidine synthase subunit PurS: Pcal_1886; phosphoribosylformylglycinamidine synthase subunit PurQ / glutaminase: Pcal_1887; phosphoribosylformylglycinamidine synthase subunit PurL: Pcal_1885.
  2-(Formamido)-N1-(5'-phosphoribosyl)acetamidine <=> Aminoimidazole ribotide. ATP + 2-(Formamido)-N1-(5'-phosphoribosyl)acetamidine <=> ADP + Orthophosphate + Aminoimidazole ribotide (R04208, EC 6.3.3.1). Catalysed by phosphoribosylformylglycinamidine cyclo-ligase: Pcal_1899.
  Aminoimidazole ribotide <=> 5-Carboxyamino-1-(5-phospho-D-ribosyl)imidazole. ATP + Aminoimidazole ribotide + HCO3- <=> ADP + Orthophosphate + 5-Carboxyamino-1-(5-phospho-D-ribosyl)imidazole (R07404, EC 6.3.4.18). Catalysed by 5-(carboxyamino)imidazole ribonucleotide synthase: Pcal_1891.
  5-Carboxyamino-1-(5-phospho-D-ribosyl)imidazole <=> 1-(5-Phospho-D-ribosyl)-5-amino-4-imidazolecarboxylate (R07405, EC 5.4.99.18). Catalysed by 5-(carboxyamino)imidazole ribonucleotide mutase: Pcal_1892.
  1-(5-Phospho-D-ribosyl)-5-amino-4-imidazolecarboxylate <=> 1-(5'-Phosphoribosyl)-5-amino-4-(N-succinocarboxamide)-imidazole. ATP + 1-(5-Phospho-D-ribosyl)-5-amino-4-imidazolecarboxylate + L-Aspartate <=> ADP + Orthophosphate + 1-(5'-Phosphoribosyl)-5-amino-4-(N-succinocarboxamide)-imidazole (R04591, EC 6.3.2.6). Catalysed by phosphoribosylaminoimidazole-succinocarboxamide synthase: Pcal_1895.
  1-(5'-Phosphoribosyl)-5-amino-4-(N-succinocarboxamide)-imidazole <=> 1-(5'-Phosphoribosyl)-5-amino-4-imidazolecarboxamide. 1-(5'-Phosphoribosyl)-5-amino-4-(N-succinocarboxamide)-imidazole <=> Fumarate + 1-(5'-Phosphoribosyl)-5-amino-4-imidazolecarboxamide (R04559, EC 4.3.2.2). Catalysed by adenylosuccinate lyase: Pcal_0129.
  1-(5'-Phosphoribosyl)-5-amino-4-imidazolecarboxamide <=> 1-(5'-Phosphoribosyl)-5-formamido-4-imidazolecarboxamide. Formate + ATP + 1-(5'-Phosphoribosyl)-5-amino-4-imidazolecarboxamide <=> ADP + Orthophosphate + 1-(5'-Phosphoribosyl)-5-formamido-4-imidazolecarboxamide (R06975, EC 6.3.4.23). Catalysed by 5-formaminoimidazole-4-carboxamide-1-(beta)-D-ribofuranosyl 5'-monophosphate synthetase: Pcal_0449, Pcal_2033.
  2-Octaprenyl-6-methoxy-1,4-benzoquinone <=> 2-Octaprenyl-3-methyl-6-methoxy-1,4-benzoquinone. 2-Octaprenyl-6-methoxy-1,4-benzoquinone + S-Adenosyl-L-methionine <=> 2-Octaprenyl-3-methyl-6-methoxy-1,4-benzoquinone + S-Adenosyl-L-homocysteine (R04990). Catalysed by demethylmenaquinone methyltransferase / 2-methoxy-6-polyprenyl-1,4-benzoquinol methylase: Pcal_1677.
  Sucrose <=> D-Fructose. Sucrose + H2O <=> D-Fructose + D-Glucose (R00801, EC 3.2.1.20). Catalysed by alpha-glucosidase: Pcal_0917.
  UDP-glucose <=> alpha,alpha'-Trehalose 6-phosphate. UDP-glucose + alpha-D-Glucose 6-phosphate <=> UDP + alpha,alpha'-Trehalose 6-phosphate (R02737, EC 2.4.1.15). Catalysed by trehalose 6-phosphate synthase/phosphatase: Pcal_1363.
  alpha,alpha'-Trehalose 6-phosphate <=> alpha,alpha-Trehalose. alpha,alpha'-Trehalose 6-phosphate + H2O <=> alpha,alpha-Trehalose + Orthophosphate (R02778, EC 3.1.3.12). Catalysed by trehalose 6-phosphate synthase/phosphatase: Pcal_1363.
  Enzyme N6-(dihydrolipoyl)lysine + NAD+ <=> Enzyme N6-(lipoyl)lysine + NADH + H+ (R07618, EC 1.8.1.4). Catalysed by dihydrolipoyl dehydrogenase: Pcal_1402.

Other genes on the map
  Pcal_0162: pyruvate phosphate dikinase [K01006; EC 2.7.9.1]
  Pcal_0372: N-acetylglutamate kinase [K05828; EC 2.7.2.17, 2.7.2.19]
  Pcal_0373: N-acetyl-gamma-glutamyl-phosphate reductase [K05829; EC 1.2.1.103, 1.2.1.106]
  Pcal_0283: N2-acetyl-L-lysine aminotransferase apoenzyme / acetylornithine aminotransferase apoenzyme [K05830; EC 2.6.1.118, 2.6.1.124]

Modules complete in this genome
  Valine/isoleucine biosynthesis, pyruvate => valine / 2-oxobutanoate => isoleucine (M00019)
  Tryptophan biosynthesis, chorismate => tryptophan (M00023)
  C10-C20 isoprenoid biosynthesis, bacteria (M00364)
  C10-C20 isoprenoid biosynthesis, archaea (M00365)
  Threonine biosynthesis, aspartate => homoserine => threonine (M00018)
  Leucine biosynthesis, 2-oxoisovalerate => 2-oxoisocaproate (M00432)
  C5 isoprenoid biosynthesis, mevalonate pathway, archaea (M00849)
